Citric acid cycle in Salmonella enterica subsp enterica serovar Dublin str SL1438
Subsystem of AGORA2 Salmonella enterica subsp enterica serovar Dublin str SL1438, a genome-scale metabolic model of Salmonella enterica subsp enterica serovar Dublin str SL1438, version 2.01. It holds 23 reactions and 40 genes.

1. aconitase (half-reaction A, Citrate hydro-lyase) (ACONTa), EC 4.2.1.3
   Citrate ⇌ cis-Aconitate + H2O  (cytosol)
   Genes: SEEDSL_RS46815 or (SEEDSL_RS37495 and (WP_000099470.1 or SEEDSL_RS37495))
   MetaNetX MNXR443

2. aconitase (half-reaction B, Isocitrate hydro-lyase) (ACONTb), EC 4.2.1.3
   cis-Aconitate + H2O ⇌ Isocitrate  (cytosol)
   Genes: SEEDSL_RS46815 or (SEEDSL_RS37495 and (SEEDSL_RS37495 or WP_000099470.1))
   MetaNetX MNXR30609

3. isocitrate dehydrogenase NAD irreversible (ICDHxi)
   Isocitrate + NAD+ → 2-Oxoglutarate + CO2 + NADH  (cytosol)

4. 2-oxoglutarate dehydrogenase (r0163c), EC 1.2.4.2
   2-Oxoglutarate + H+ + Thiamine diphosphate → 3-Carboxy-1-hydroxypropyl-ThPP + CO2  (cytosol)
   Genes: 687915.3.4657_13.peg or 687915.3.684_12.peg or 687915.3.685_11.peg
   MetaNetX MNXR70375

5. 3-Carboxy-1-hydroxypropyl-ThPP:lipoamide (3CARLPDH), EC 1.2.4.2
   3-Carboxy-1-hydroxypropyl-ThPP + lipoamide ⇌ S-Succinyldihydrolipoamide + Thiamine diphosphate  (cytosol)
   Genes: 687915.3.4657_13.peg or 687915.3.684_12.peg or 687915.3.685_11.peg
   MetaNetX MNXR79613

6. Isocitrate Dehydrogenase (NADP) (ICDHy), EC 1.1.1.42
   Isocitrate + NADP+ → 2-Oxoglutarate + CO2 + NADPH  (cytosol)
   Genes: 687915.3.2197_7.peg

7. Isocitrate lyase (ICL), EC 4.1.3.1
   Isocitrate → glyoxylate + Succinate  (cytosol)
   Genes: 687915.3.483_41.peg
   MetaNetX MNXR31733

8. succinate dehydrogenase (SUCD1i)
   FAD + Succinate → FADH2 + Fumarate  (cytosol)

9. fumarate reductase (FRD2), EC 1.3.99.1
   Fumarate + Menaquinol 8 → Menaquinone 8 + Succinate  (cytosol)
   Genes: 687915.3.333_22.peg or 687915.3.335_24.peg or 687915.3.336_26.peg
   MetaNetX MNXR26704

10. succinate dehydrogenase (irreversible) (menaquinone8) (SUCDimq)
   Menaquinone 8 + Succinate → Fumarate + Menaquinol 8  (cytosol)
   Genes: 687915.3.688_33.peg or 687915.3.689_29.peg

11. fumarate reductase (FRD3), EC 1.3.99.1
   2-Demethylmenaquinol 8 + Fumarate → 2-Demethylmenaquinone 8 + Succinate  (cytosol)
   Genes: 687915.3.333_22.peg or 687915.3.335_24.peg or 687915.3.336_26.peg
   MetaNetX MNXR69006

12. succinate dehydrogenase (irreversible) (SUCDi), EC 1.3.5.2
   Ubiquinone-8 + Succinate → Fumarate + Ubiquinol-8  (cytosol)
   Genes: 687915.3.688_33.peg or 687915.3.689_29.peg
   MetaNetX MNXR69008

13. fumarate reductase (FRD7), EC 1.3.99.1
   Fumarate + Ubiquinol-8 → Ubiquinone-8 + Succinate  (cytosol)

14. succinyl-CoA synthetase (ADP-forming) (SUCOAS), EC 6.2.1.5
   ATP + CoA + Succinate ⇌ ADP + phosphate + Succinyl-CoA  (cytosol)
   Genes: 687915.3.682_20.peg or 687915.3.683_21.peg
   MetaNetX MNXR4958

15. succinyl-CoA:enzyme N6-(dihydrolipoyl)lysine S-succinyltransferase, irreversible (r0556ci)
   dihydrolipoamide + Succinyl-CoA → S-Succinyldihydrolipoamide + CoA  (cytosol)
   Genes: 687915.3.4657_13.peg or 687915.3.684_12.peg or 687915.3.685_11.peg

16. Fumarase (FUM), EC 4.2.1.2
   Fumarate + H2O ⇌ L-malate  (cytosol)
   Genes: 687915.3.1947_36.peg or 687915.3.1948_34.peg or 687915.3.350_36.peg or 687915.3.376_35.peg
   Rhea 12463; KEGG R01082; MetaNetX MNXR99705

17. Malate Dehydrogenase (MDH), EC 1.1.1.299, 1.1.1.37
   L-malate + NAD+ ⇌ H+ + NADH + Oxaloacetate  (cytosol)
   Genes: 687915.3.2839_38.peg or 687915.3.3478_38.peg
   Rhea 21435; KEGG R00342; MetaNetX MNXR101439

18. ITP oxaloacetate carboxy lyase adding ITP phosphoenolpyruvate forming, irreversible (OAACLi)
   ITP(3-) + Oxaloacetate → CO2 + IDP(3-) + Phosphoenolpyruvate  (cytosol)
   Genes: WP_001575134.1 or SEEDSL_RS36890

19. Oxaloacetate synthase, reversible (OAASr), EC 2.3.3.1, 2.3.3.3, 4.1.3.7
   Citrate + CoA + H+ ⇌ Acetyl-CoA + H2O + Oxaloacetate  (cytosol)
   Genes: 687915.3.690.peg
   MetaNetX MNXR1298

20. phosphoenolpyruvate carboxykinase (PPCK), EC 4.1.1.49
   ATP + Oxaloacetate → ADP + CO2 + Phosphoenolpyruvate  (cytosol)
   Genes: SEEDSL_RS46125

21. malic enzyme (NAD) (ME1), EC 1.1.1.38
   L-malate + NAD+ → CO2 + NADH + Pyruvate  (cytosol)
   Genes: SEEDSL_RS34010 or WP_000447951.1
   MetaNetX MNXR3470

22. Citrate Lyase (CITL), EC 4.1.3.6
   Citrate → Acetate + Oxaloacetate  (cytosol)
   Genes: (SEEDSL_RS29215 or SEEDSL_RS47290) or (SEEDSL_RS47285 or SEEDSL_RS29220) or (SEEDSL_RS47295 or SEEDSL_RS29210)
   Rhea 10763; KEGG R00362; MetaNetX MNXR96731

23. succinate dehyrdogenase (SUCD4), EC 1.3.99.1
   FADH2 + Ubiquinone-8 ⇌ FAD + Ubiquinol-8  (cytosol)
   Genes: ((SEEDSL_RS27140 or SEEDSL_RS28730 or WP_000775561.1) and (SEEDSL_RS27145 or SEEDSL_RS28725)) or SEEDSL_RS28740 or SEEDSL_RS28735
   MetaNetX MNXR84240

Genes: 687915.3.4657_13.peg, 687915.3.684_12.peg, 687915.3.685_11.peg, SEEDSL_RS46815, SEEDSL_RS37495, WP_000099470.1, SEEDSL_RS29215, SEEDSL_RS47290, SEEDSL_RS47285, SEEDSL_RS29220, SEEDSL_RS47295, SEEDSL_RS29210, 687915.3.333_22.peg, 687915.3.335_24.peg, 687915.3.336_26.peg, 687915.3.1947_36.peg, 687915.3.1948_34.peg, 687915.3.350_36.peg, 687915.3.376_35.peg, 687915.3.2197_7.peg, 687915.3.483_41.peg, 687915.3.2839_38.peg, 687915.3.3478_38.peg, SEEDSL_RS34010, WP_000447951.1, WP_001575134.1, SEEDSL_RS36890, 687915.3.690.peg, SEEDSL_RS46125, SEEDSL_RS27140, SEEDSL_RS28730, WP_000775561.1, SEEDSL_RS27145, SEEDSL_RS28725, SEEDSL_RS28740, SEEDSL_RS28735, 687915.3.688_33.peg, 687915.3.689_29.peg, 687915.3.682_20.peg, 687915.3.683_21.peg